One subsystem of YL58 (AGStecher/OMM12-Resource), a genome-scale metabolic model of Blautia producta: 7 reactions and 1 gene.

1. L-Aspartate:2-oxoglutarate aminotransferase, EC 2.6.1.1
   2-Oxoglutarate + L-Aspartate <=> L-Glutamate + Oxaloacetate  (cytosol)
   Genes: QQQ92726_1

2. L-Phenylalanine:2-oxoglutarate aminotransferase, EC 2.6.1.1, 2.6.1.57, 2.6.1.27
   2-Oxoglutarate + L-Phenylalanine <=> L-Glutamate + Phenylpyruvate  (cytosol)
   Genes: QQQ92726_1

3. L-Tyrosine:2-oxoglutarate aminotransferase, EC 2.6.1.1
   2-Oxoglutarate + L-Tyrosine <=> L-Glutamate + p-hydroxyphenylpyruvate  (cytosol)
   Genes: QQQ92726_1

4. L-Cysteine:2-oxoglutarate aminotransferase, EC 2.6.1.1
   2-Oxoglutarate + L-Cysteine <=> L-Glutamate + Mercaptopyruvate  (cytosol)
   Genes: QQQ92726_1

5. L-Cysteate:2-oxoglutarate aminotransferase, EC 2.6.1.1
   2-Oxoglutarate + L-Cysteate <=> L-Glutamate + 3-Sulfopyruvate  (cytosol)
   Genes: QQQ92726_1

6. 3-Sulfino-L-alanine:2-oxoglutarate aminotransferase, EC 2.6.1.1
   2-Oxoglutarate + 3-Sulfinoalanine <=> L-Glutamate + 3-Sulfinopyruvate  (cytosol)
   Genes: QQQ92726_1

7. L-erythro-4-Hydroxyglutamate:2-oxoglutarate aminotransferase, EC 2.6.1.1
   2-Oxoglutarate + (2S,4R)-2-amino-4-hydroxypentanedioate <=> L-Glutamate + (2R)-2-hydroxy-4-oxopentanedioate  (cytosol)
   Genes: QQQ92726_1

Subsystem: sulfolactate degradation III